Cardiolipin Biosynthesis CL(i-14:0/i-14:0/i-19:0/a-25:0)[rac] (PW403141)

Organism: Homo sapiens
Category: Metabolic

Summary
Cardiolipin (CL) is an important component of the inner mitochondrial membrane where it constitutes about 20% of the total lipid composition. It is essential for the optimal function of numerous enzymes that are involved in mitochondrial energy metabolism (Wikipedia). Cardiolipin biosynthesis occurs mainly in the mitochondria, but there also exists an alternative synthesis route for CDP-diacylglycerol that takes place in the endoplasmic reticulum. This second route may supplement this pathway. All membrane-localized enzymes are coloured dark green in the image. First, dihydroxyacetone phosphate (or glycerone phosphate) from glycolysis is used by the cytosolic enzyme glycerol-3-phosphate dehydrogenase [NAD(+)] to synthesize sn-glycerol 3-phosphate. Second, the mitochondrial outer membrane enzyme glycerol-3-phosphate acyltransferase esterifies an acyl-group to the sn-1 position of sn-glycerol 3-phosphate to form 1-acyl-sn-glycerol 3-phosphate (lysophosphatidic acid or LPA). Third, the enzyme 1-acyl-sn-glycerol-3-phosphate acyltransferase converts LPA into phosphatidic acid (PA or 1,2-diacyl-sn-glycerol 3-phosphate) by esterifying an acyl-group to the sn-2 position of the glycerol backbone. PA is then transferred to the inner mitochondrial membrane to continue cardiolipin synthesis. Fourth, magnesium-dependent phosphatidate cytidylyltransferase catalyzes the conversion of PA into CDP-diacylglycerol. Fifth, CDP-diacylglycerol--glycerol-3-phosphate 3-phosphatidyltransferase synthesizes phosphatidylglycerophosphate (PGP). Sixth, phosphatidylglycerophosphatase and protein-tyrosine phosphatase dephosphorylates PGP to form phosphatidylglycerol (PG). Last, cardiolipin synthase catalyzes the synthesis of cardiolipin by transferring a phosphatidyl group from a second CDP-diacylglycerol to PG. It requires a divalent metal cation cofactor.

Reactions among these elements
1. Dihydroxyacetone phosphate + NADH => Glycerol 3-phosphate + NAD; enzyme: Glycerol-3-phosphate dehydrogenase [NAD(+)], cytoplasmic (GPD1)
2. Isotetradecanoyl-CoA + Glycerol 3-phosphate => Coenzyme A + LysoPA(i-14:0/0:0); enzyme: Glycerol-3-phosphate acyltransferase (GPAM)
3. LysoPA(i-14:0/0:0) + Isotetradecanoyl-CoA => PA(i-14:0/i-14:0) + Coenzyme A; enzyme: 1-Acyl-sn-glycerol-3-phosphate acyltransferase epsilon (AGPAT5)
4. Cytidine triphosphate + PA(i-14:0/i-14:0) => Pyrophosphate + CDP-DG(i-14:0/i-14:0); enzyme: Phosphatidate cytidylyltransferase 2 (CDS2)
5. CDP-DG(i-14:0/i-14:0) + Glycerol 3-phosphate => PGP(i-14:0/i-14:0) + Cytidine monophosphate; enzyme: CDP-diacylglycerol--glycerol-3-phosphate 3-phosphatidyltransferase, mitochondrial (PGS1)

Proteins
Glycerol-3-phosphate dehydrogenase [NAD(+)], cytoplasmic (GPD1, P21695); 1-Acyl-sn-glycerol-3-phosphate acyltransferase epsilon (AGPAT5, Q9NUQ2); Phosphatidate cytidylyltransferase 2 (CDS2, O95674); CDP-diacylglycerol--glycerol-3-phosphate 3-phosphatidyltransferase, mitochondrial (PGS1, Q32NB8); Phosphatidylglycerophosphatase and protein-tyrosine phosphatase 1 (PTPMT1, Q8WUK0); Cardiolipin synthase (CRLS1, Q9UJA2); Glycerol-3-phosphate acyltransferase

Genes in the diagram
GPAM

Metabolites
CDP-DG(i-14:0/i-14:0); CDP-DG(i-19:0/a-25:0); Coenzyme A; Cytidine monophosphate; Cytidine triphosphate; Dihydroxyacetone phosphate; Glycerol 3-phosphate; Hydrogen Ion; Isotetradecanoyl-CoA; LysoPA(i-14:0/0:0); NAD; NADH; PA(i-14:0/i-14:0); PG(16:0/16:0); PGP(i-14:0/i-14:0); Phosphate; Pyrophosphate; Water

References
PMID 16678169, PMID 21173190, PMID 22409430, PMID 18238778